Streptomycin biosynthesis in Cedecea davisae DSM 4568
Subsystem of 566551.12 (emmamglass/ProbioticsAndWomensHealth), a genome-scale metabolic model of Cedecea davisae DSM 4568. It holds 6 reactions and 24 genes.
The model file names no subsystems; reactions are grouped by the subsystem or pathway that their identifiers have in BiGG, VMH, KEGG or MetaCyc, so a group may be only a fragment of its pathway.
The model names genes by KEGG entries, such as rbn:RBXJA2T_07373. These are probably homologs, not this organism's own genes.

1. Hexokinase, EC 2.7.1.1, 2.7.1.2
   ATP + D-Glucose <=> D-glucose-6-phosphate + ADP + H+  (cytosol)
   Genes: rbn:RBXJA2T_07373 or mtim:DIR46_18485 or masw:AM586_23275 or plw:D5F53_09795 or myl:C3E77_01360 or ptl:AOT13_16700 or dug:HH213_05175 or pmo:Pmob_0855 or aon:DEH84_11885 or clap:NCTC11466_01208 or azr:CJ010_12065 or bstg:WT74_04680 or bce:BC0441 or upi:EJG51_007175

2. Dttp:Alpha-D-Glucose-1-Phosphate Thymidylyltransferase, EC 2.7.7.24
   TTP + Glucose-1-phosphate <=> PPi + dTDPglucose  (cytosol)
   Genes: ttr:Tter_1304 or cem:LH23_20635

3. Dtdp-Glucose 4,6-Dehydratase, EC 4.2.1.46
   dTDPglucose => dTDP-4-oxo-6-deoxy-D-glucose + H2O  (cytosol)
   Genes: clap:NCTC11466_01511 or hma:rrnAC2178

4. dTDP-4-dehydro-6-deoxy-D-glucose 3,5-epimerase, EC 5.1.3.13
   dTDP-4-oxo-6-deoxy-D-glucose <=> dTDP-4-oxo-L-rhamnose  (cytosol)
   Genes: cem:LH23_20630

5. Myo-Inositol-1(Or 4)-Monophosphatase, EC 3.1.3.25
   Inositol 3-phosphate + H2O => Phosphate + L-Inositol  (cytosol)
   Genes: clap:NCTC11466_00969 or cem:LH23_16615

6. myo-Inositol:NAD+ 2-oxidoreductase, EC 1.1.1.18
   L-Inositol + NAD <=> 2-Inosose + NADH + H+  (cytosol)
   Genes: cthd:CDO33_05895 or cnt:JT31_15660 or bsd:BLASA_4577